Reactions with no subsystem in an organism or community that the file does not name (part 16 of 21)
Subsystem of model (LoLab-MSM/anrm), a genome-scale metabolic model of an organism or community that the file does not name. It holds 1654 reactions.

1224. r1350
   FADD(bDD=None, bDED1=1, bDED2=2) ._br_flip_L(bDED=2) ._br_proC8(bDED=1) + CYLD(btraf=1, state='T') ._br_RIP1(bDD=2, btraf=4, bRHIM=3, bMLKL=None, state='ub') ._br_RIP3(bRHIM=3, state='unmod') ._br_TNFR1(blig=6, bDD=5) ._br_TNFa(brec=6) ._br_TRADD(bDD1=5, bDD2=2) ._br_TRAF(brip=4, bciap=None, zfinger=1) => TNFR1(blig=2, bDD=1) ._br_TNFa(brec=2) ._br_TRADD(bDD1=1, bDD2=None) + FADD(bDD=1, bDED1=2, bDED2=3) ._br_RIP1(bDD=1, btraf=None, bRHIM=4, bMLKL=None, state='ub') ._br_RIP3(bRHIM=4, state='unmod') ._br_flip_L(bDED=3) ._br_proC8(bDED=2) + CYLD(btraf=1, state='T') ._br_TRAF(brip=None, bciap=None, zfinger=1)  (default)

1225. r1351
   FADD(bDD=None, bDED1=1, bDED2=2) ._br_flip_L(bDED=1) ._br_proC8(bDED=2) + CYLD(btraf=1, state='T') ._br_RIP1(bDD=2, btraf=4, bRHIM=3, bMLKL=None, state='ub') ._br_RIP3(bRHIM=3, state='unmod') ._br_TNFR1(blig=6, bDD=5) ._br_TNFa(brec=6) ._br_TRADD(bDD1=5, bDD2=2) ._br_TRAF(brip=4, bciap=None, zfinger=1) => TNFR1(blig=2, bDD=1) ._br_TNFa(brec=2) ._br_TRADD(bDD1=1, bDD2=None) + FADD(bDD=1, bDED1=2, bDED2=3) ._br_RIP1(bDD=1, btraf=None, bRHIM=4, bMLKL=None, state='ub') ._br_RIP3(bRHIM=4, state='unmod') ._br_flip_L(bDED=2) ._br_proC8(bDED=3) + CYLD(btraf=1, state='T') ._br_TRAF(brip=None, bciap=None, zfinger=1)  (default)

1226. r1352
   FADD(bDD=None, bDED1=1, bDED2=2) ._br_proC8(bDED=2) ._br_proC8(bDED=1) + CYLD(btraf=1, state='T') ._br_RIP1(bDD=2, btraf=4, bRHIM=3, bMLKL=None, state='ub') ._br_RIP3(bRHIM=3, state='unmod') ._br_TNFR1(blig=6, bDD=5) ._br_TNFa(brec=6) ._br_TRADD(bDD1=5, bDD2=2) ._br_TRAF(brip=4, bciap=None, zfinger=1) => TNFR1(blig=2, bDD=1) ._br_TNFa(brec=2) ._br_TRADD(bDD1=1, bDD2=None) + FADD(bDD=1, bDED1=2, bDED2=3) ._br_RIP1(bDD=1, btraf=None, bRHIM=4, bMLKL=None, state='ub') ._br_RIP3(bRHIM=4, state='unmod') ._br_proC8(bDED=3) ._br_proC8(bDED=2) + CYLD(btraf=1, state='T') ._br_TRAF(brip=None, bciap=None, zfinger=1)  (default)

1227. r1094
   Bid(bf=1, state='po4') ._br_RIP1(bDD=2, btraf=3, bRHIM=1, bMLKL=None, state='ub') ._br_TNFR1(blig=None, bDD=4) ._br_TRADD(bDD1=4, bDD2=2) ._br_TRAF(brip=3, bciap=None, zfinger=None) + CYLD(btraf=None, state='T') <=> Bid(bf=1, state='po4') ._br_CYLD(btraf=2, state='T') ._br_RIP1(bDD=3, btraf=4, bRHIM=1, bMLKL=None, state='ub') ._br_TNFR1(blig=None, bDD=5) ._br_TRADD(bDD1=5, bDD2=3) ._br_TRAF(brip=4, bciap=None, zfinger=2)  (default)

1228. r1365
   FADD(bDD=None, bDED1=None, bDED2=None) + Bid(bf=1, state='po4') ._br_CYLD(btraf=2, state='T') ._br_RIP1(bDD=3, btraf=4, bRHIM=1, bMLKL=None, state='ub') ._br_TNFR1(blig=None, bDD=5) ._br_TRADD(bDD1=5, bDD2=3) ._br_TRAF(brip=4, bciap=None, zfinger=2) => TNFR1(blig=None, bDD=1) ._br_TRADD(bDD1=1, bDD2=None) + Bid(bf=1, state='po4') ._br_FADD(bDD=2, bDED1=None, bDED2=None) ._br_RIP1(bDD=2, btraf=None, bRHIM=1, bMLKL=None, state='ub') + CYLD(btraf=1, state='T') ._br_TRAF(brip=None, bciap=None, zfinger=1)  (default)

1229. r1366
   FADD(bDD=None, bDED1=1, bDED2=2) ._br_flip_L(bDED=2) ._br_proC8(bDED=1) + Bid(bf=1, state='po4') ._br_CYLD(btraf=2, state='T') ._br_RIP1(bDD=3, btraf=4, bRHIM=1, bMLKL=None, state='ub') ._br_TNFR1(blig=None, bDD=5) ._br_TRADD(bDD1=5, bDD2=3) ._br_TRAF(brip=4, bciap=None, zfinger=2) => TNFR1(blig=None, bDD=1) ._br_TRADD(bDD1=1, bDD2=None) + Bid(bf=1, state='po4') ._br_FADD(bDD=2, bDED1=3, bDED2=4) ._br_RIP1(bDD=2, btraf=None, bRHIM=1, bMLKL=None, state='ub') ._br_flip_L(bDED=4) ._br_proC8(bDED=3) + CYLD(btraf=1, state='T') ._br_TRAF(brip=None, bciap=None, zfinger=1)  (default)

1230. r1367
   FADD(bDD=None, bDED1=1, bDED2=2) ._br_flip_L(bDED=1) ._br_proC8(bDED=2) + Bid(bf=1, state='po4') ._br_CYLD(btraf=2, state='T') ._br_RIP1(bDD=3, btraf=4, bRHIM=1, bMLKL=None, state='ub') ._br_TNFR1(blig=None, bDD=5) ._br_TRADD(bDD1=5, bDD2=3) ._br_TRAF(brip=4, bciap=None, zfinger=2) => TNFR1(blig=None, bDD=1) ._br_TRADD(bDD1=1, bDD2=None) + Bid(bf=1, state='po4') ._br_FADD(bDD=2, bDED1=3, bDED2=4) ._br_RIP1(bDD=2, btraf=None, bRHIM=1, bMLKL=None, state='ub') ._br_flip_L(bDED=3) ._br_proC8(bDED=4) + CYLD(btraf=1, state='T') ._br_TRAF(brip=None, bciap=None, zfinger=1)  (default)

1231. r1368
   FADD(bDD=None, bDED1=1, bDED2=2) ._br_proC8(bDED=2) ._br_proC8(bDED=1) + Bid(bf=1, state='po4') ._br_CYLD(btraf=2, state='T') ._br_RIP1(bDD=3, btraf=4, bRHIM=1, bMLKL=None, state='ub') ._br_TNFR1(blig=None, bDD=5) ._br_TRADD(bDD1=5, bDD2=3) ._br_TRAF(brip=4, bciap=None, zfinger=2) => TNFR1(blig=None, bDD=1) ._br_TRADD(bDD1=1, bDD2=None) + Bid(bf=1, state='po4') ._br_FADD(bDD=2, bDED1=3, bDED2=4) ._br_RIP1(bDD=2, btraf=None, bRHIM=1, bMLKL=None, state='ub') ._br_proC8(bDED=4) ._br_proC8(bDED=3) + CYLD(btraf=1, state='T') ._br_TRAF(brip=None, bciap=None, zfinger=1)  (default)

1232. r1095
   RIP1(bDD=1, btraf=3, bRHIM=2, bMLKL=None, state='ub') ._br_RIP3(bRHIM=2, state='unmod') ._br_TNFR1(blig=None, bDD=4) ._br_TRADD(bDD1=4, bDD2=1) ._br_TRAF(brip=3, bciap=None, zfinger=None) + CYLD(btraf=None, state='T') <=> CYLD(btraf=1, state='T') ._br_RIP1(bDD=2, btraf=4, bRHIM=3, bMLKL=None, state='ub') ._br_RIP3(bRHIM=3, state='unmod') ._br_TNFR1(blig=None, bDD=5) ._br_TRADD(bDD1=5, bDD2=2) ._br_TRAF(brip=4, bciap=None, zfinger=1)  (default)

1233. r1369
   FADD(bDD=None, bDED1=None, bDED2=None) + CYLD(btraf=1, state='T') ._br_RIP1(bDD=2, btraf=4, bRHIM=3, bMLKL=None, state='ub') ._br_RIP3(bRHIM=3, state='unmod') ._br_TNFR1(blig=None, bDD=5) ._br_TRADD(bDD1=5, bDD2=2) ._br_TRAF(brip=4, bciap=None, zfinger=1) => TNFR1(blig=None, bDD=1) ._br_TRADD(bDD1=1, bDD2=None) + FADD(bDD=1, bDED1=None, bDED2=None) ._br_RIP1(bDD=1, btraf=None, bRHIM=2, bMLKL=None, state='ub') ._br_RIP3(bRHIM=2, state='unmod') + CYLD(btraf=1, state='T') ._br_TRAF(brip=None, bciap=None, zfinger=1)  (default)

1234. r1370
   FADD(bDD=None, bDED1=1, bDED2=2) ._br_flip_L(bDED=2) ._br_proC8(bDED=1) + CYLD(btraf=1, state='T') ._br_RIP1(bDD=2, btraf=4, bRHIM=3, bMLKL=None, state='ub') ._br_RIP3(bRHIM=3, state='unmod') ._br_TNFR1(blig=None, bDD=5) ._br_TRADD(bDD1=5, bDD2=2) ._br_TRAF(brip=4, bciap=None, zfinger=1) => TNFR1(blig=None, bDD=1) ._br_TRADD(bDD1=1, bDD2=None) + FADD(bDD=1, bDED1=2, bDED2=3) ._br_RIP1(bDD=1, btraf=None, bRHIM=4, bMLKL=None, state='ub') ._br_RIP3(bRHIM=4, state='unmod') ._br_flip_L(bDED=3) ._br_proC8(bDED=2) + CYLD(btraf=1, state='T') ._br_TRAF(brip=None, bciap=None, zfinger=1)  (default)

1235. r1371
   FADD(bDD=None, bDED1=1, bDED2=2) ._br_flip_L(bDED=1) ._br_proC8(bDED=2) + CYLD(btraf=1, state='T') ._br_RIP1(bDD=2, btraf=4, bRHIM=3, bMLKL=None, state='ub') ._br_RIP3(bRHIM=3, state='unmod') ._br_TNFR1(blig=None, bDD=5) ._br_TRADD(bDD1=5, bDD2=2) ._br_TRAF(brip=4, bciap=None, zfinger=1) => TNFR1(blig=None, bDD=1) ._br_TRADD(bDD1=1, bDD2=None) + FADD(bDD=1, bDED1=2, bDED2=3) ._br_RIP1(bDD=1, btraf=None, bRHIM=4, bMLKL=None, state='ub') ._br_RIP3(bRHIM=4, state='unmod') ._br_flip_L(bDED=2) ._br_proC8(bDED=3) + CYLD(btraf=1, state='T') ._br_TRAF(brip=None, bciap=None, zfinger=1)  (default)

1236. r1372
   FADD(bDD=None, bDED1=1, bDED2=2) ._br_proC8(bDED=2) ._br_proC8(bDED=1) + CYLD(btraf=1, state='T') ._br_RIP1(bDD=2, btraf=4, bRHIM=3, bMLKL=None, state='ub') ._br_RIP3(bRHIM=3, state='unmod') ._br_TNFR1(blig=None, bDD=5) ._br_TRADD(bDD1=5, bDD2=2) ._br_TRAF(brip=4, bciap=None, zfinger=1) => TNFR1(blig=None, bDD=1) ._br_TRADD(bDD1=1, bDD2=None) + FADD(bDD=1, bDED1=2, bDED2=3) ._br_RIP1(bDD=1, btraf=None, bRHIM=4, bMLKL=None, state='ub') ._br_RIP3(bRHIM=4, state='unmod') ._br_proC8(bDED=3) ._br_proC8(bDED=2) + CYLD(btraf=1, state='T') ._br_TRAF(brip=None, bciap=None, zfinger=1)  (default)

1237. r1096
   RIP1(bDD=1, btraf=3, bRHIM=2, bMLKL=None, state='ub') ._br_RIP3(bRHIM=2, state='po4') ._br_TNFR1(blig=None, bDD=4) ._br_TRADD(bDD1=4, bDD2=1) ._br_TRAF(brip=3, bciap=5, zfinger=None) ._br_cIAP(btraf=5) + CYLD(btraf=None, state='T') <=> CYLD(btraf=1, state='T') ._br_RIP1(bDD=2, btraf=4, bRHIM=3, bMLKL=None, state='ub') ._br_RIP3(bRHIM=3, state='po4') ._br_TNFR1(blig=None, bDD=5) ._br_TRADD(bDD1=5, bDD2=2) ._br_TRAF(brip=4, bciap=6, zfinger=1) ._br_cIAP(btraf=6)  (default)

1238. r1194
   cIAP(btraf=None) + CYLD(btraf=1, state='T') ._br_RIP1(bDD=2, btraf=4, bRHIM=3, bMLKL=None, state='ub') ._br_RIP3(bRHIM=3, state='po4') ._br_TNFR1(blig=None, bDD=5) ._br_TRADD(bDD1=5, bDD2=2) ._br_TRAF(brip=4, bciap=None, zfinger=1) <=> CYLD(btraf=1, state='T') ._br_RIP1(bDD=2, btraf=4, bRHIM=3, bMLKL=None, state='ub') ._br_RIP3(bRHIM=3, state='po4') ._br_TNFR1(blig=None, bDD=5) ._br_TRADD(bDD1=5, bDD2=2) ._br_TRAF(brip=4, bciap=6, zfinger=1) ._br_cIAP(btraf=6)  (default)

1239. r1373
   FADD(bDD=None, bDED1=None, bDED2=None) + CYLD(btraf=1, state='T') ._br_RIP1(bDD=2, btraf=4, bRHIM=3, bMLKL=None, state='ub') ._br_RIP3(bRHIM=3, state='po4') ._br_TNFR1(blig=None, bDD=5) ._br_TRADD(bDD1=5, bDD2=2) ._br_TRAF(brip=4, bciap=6, zfinger=1) ._br_cIAP(btraf=6) => TNFR1(blig=None, bDD=1) ._br_TRADD(bDD1=1, bDD2=None) + FADD(bDD=1, bDED1=None, bDED2=None) ._br_RIP1(bDD=1, btraf=None, bRHIM=2, bMLKL=None, state='ub') ._br_RIP3(bRHIM=2, state='po4') + CYLD(btraf=1, state='T') ._br_TRAF(brip=None, bciap=2, zfinger=1) ._br_cIAP(btraf=2)  (default)

1240. r1374
   FADD(bDD=None, bDED1=1, bDED2=2) ._br_flip_L(bDED=2) ._br_proC8(bDED=1) + CYLD(btraf=1, state='T') ._br_RIP1(bDD=2, btraf=4, bRHIM=3, bMLKL=None, state='ub') ._br_RIP3(bRHIM=3, state='po4') ._br_TNFR1(blig=None, bDD=5) ._br_TRADD(bDD1=5, bDD2=2) ._br_TRAF(brip=4, bciap=6, zfinger=1) ._br_cIAP(btraf=6) => TNFR1(blig=None, bDD=1) ._br_TRADD(bDD1=1, bDD2=None) + FADD(bDD=1, bDED1=2, bDED2=3) ._br_RIP1(bDD=1, btraf=None, bRHIM=4, bMLKL=None, state='ub') ._br_RIP3(bRHIM=4, state='po4') ._br_flip_L(bDED=3) ._br_proC8(bDED=2) + CYLD(btraf=1, state='T') ._br_TRAF(brip=None, bciap=2, zfinger=1) ._br_cIAP(btraf=2)  (default)

1241. r1375
   FADD(bDD=None, bDED1=1, bDED2=2) ._br_flip_L(bDED=1) ._br_proC8(bDED=2) + CYLD(btraf=1, state='T') ._br_RIP1(bDD=2, btraf=4, bRHIM=3, bMLKL=None, state='ub') ._br_RIP3(bRHIM=3, state='po4') ._br_TNFR1(blig=None, bDD=5) ._br_TRADD(bDD1=5, bDD2=2) ._br_TRAF(brip=4, bciap=6, zfinger=1) ._br_cIAP(btraf=6) => TNFR1(blig=None, bDD=1) ._br_TRADD(bDD1=1, bDD2=None) + FADD(bDD=1, bDED1=2, bDED2=3) ._br_RIP1(bDD=1, btraf=None, bRHIM=4, bMLKL=None, state='ub') ._br_RIP3(bRHIM=4, state='po4') ._br_flip_L(bDED=2) ._br_proC8(bDED=3) + CYLD(btraf=1, state='T') ._br_TRAF(brip=None, bciap=2, zfinger=1) ._br_cIAP(btraf=2)  (default)

1242. r1376
   FADD(bDD=None, bDED1=1, bDED2=2) ._br_proC8(bDED=2) ._br_proC8(bDED=1) + CYLD(btraf=1, state='T') ._br_RIP1(bDD=2, btraf=4, bRHIM=3, bMLKL=None, state='ub') ._br_RIP3(bRHIM=3, state='po4') ._br_TNFR1(blig=None, bDD=5) ._br_TRADD(bDD1=5, bDD2=2) ._br_TRAF(brip=4, bciap=6, zfinger=1) ._br_cIAP(btraf=6) => TNFR1(blig=None, bDD=1) ._br_TRADD(bDD1=1, bDD2=None) + FADD(bDD=1, bDED1=2, bDED2=3) ._br_RIP1(bDD=1, btraf=None, bRHIM=4, bMLKL=None, state='ub') ._br_RIP3(bRHIM=4, state='po4') ._br_proC8(bDED=3) ._br_proC8(bDED=2) + CYLD(btraf=1, state='T') ._br_TRAF(brip=None, bciap=2, zfinger=1) ._br_cIAP(btraf=2)  (default)

1243. r1099
   RIP1(bDD=1, btraf=3, bRHIM=2, bMLKL=None, state='ub') ._br_RIP3(bRHIM=2, state='po4') ._br_TNFR1(blig=5, bDD=4) ._br_TNFa(brec=5) ._br_TRADD(bDD1=4, bDD2=1) ._br_TRAF(brip=3, bciap=None, zfinger=None) + CYLD(btraf=None, state='T') <=> CYLD(btraf=1, state='T') ._br_RIP1(bDD=2, btraf=4, bRHIM=3, bMLKL=None, state='ub') ._br_RIP3(bRHIM=3, state='po4') ._br_TNFR1(blig=6, bDD=5) ._br_TNFa(brec=6) ._br_TRADD(bDD1=5, bDD2=2) ._br_TRAF(brip=4, bciap=None, zfinger=1)  (default)

1244. r1151
   TNFa(brec=None) + CYLD(btraf=1, state='T') ._br_RIP1(bDD=2, btraf=4, bRHIM=3, bMLKL=None, state='ub') ._br_RIP3(bRHIM=3, state='po4') ._br_TNFR1(blig=None, bDD=5) ._br_TRADD(bDD1=5, bDD2=2) ._br_TRAF(brip=4, bciap=None, zfinger=1) <=> CYLD(btraf=1, state='T') ._br_RIP1(bDD=2, btraf=4, bRHIM=3, bMLKL=None, state='ub') ._br_RIP3(bRHIM=3, state='po4') ._br_TNFR1(blig=6, bDD=5) ._br_TNFa(brec=6) ._br_TRADD(bDD1=5, bDD2=2) ._br_TRAF(brip=4, bciap=None, zfinger=1)  (default)

1245. r1214
   CYLD(btraf=1, state='T') ._br_RIP1(bDD=2, btraf=4, bRHIM=3, bMLKL=None, state='ub') ._br_RIP3(bRHIM=3, state='po4') ._br_TNFR1(blig=6, bDD=5) ._br_TNFa(brec=6) ._br_TRADD(bDD1=5, bDD2=2) ._br_TRAF(brip=4, bciap=None, zfinger=1) => CYLD(btraf=1, state='T') ._br_RIP1(bDD=2, btraf=4, bRHIM=3, bMLKL=None, state='unmod') ._br_RIP3(bRHIM=3, state='po4') ._br_TNFR1(blig=6, bDD=5) ._br_TNFa(brec=6) ._br_TRADD(bDD1=5, bDD2=2) ._br_TRAF(brip=4, bciap=None, zfinger=1)  (default)

1246. r1385
   FADD(bDD=None, bDED1=None, bDED2=None) + CYLD(btraf=1, state='T') ._br_RIP1(bDD=2, btraf=4, bRHIM=3, bMLKL=None, state='ub') ._br_RIP3(bRHIM=3, state='po4') ._br_TNFR1(blig=6, bDD=5) ._br_TNFa(brec=6) ._br_TRADD(bDD1=5, bDD2=2) ._br_TRAF(brip=4, bciap=None, zfinger=1) => TNFR1(blig=2, bDD=1) ._br_TNFa(brec=2) ._br_TRADD(bDD1=1, bDD2=None) + FADD(bDD=1, bDED1=None, bDED2=None) ._br_RIP1(bDD=1, btraf=None, bRHIM=2, bMLKL=None, state='ub') ._br_RIP3(bRHIM=2, state='po4') + CYLD(btraf=1, state='T') ._br_TRAF(brip=None, bciap=None, zfinger=1)  (default)

1247. r1386
   FADD(bDD=None, bDED1=1, bDED2=2) ._br_flip_L(bDED=2) ._br_proC8(bDED=1) + CYLD(btraf=1, state='T') ._br_RIP1(bDD=2, btraf=4, bRHIM=3, bMLKL=None, state='ub') ._br_RIP3(bRHIM=3, state='po4') ._br_TNFR1(blig=6, bDD=5) ._br_TNFa(brec=6) ._br_TRADD(bDD1=5, bDD2=2) ._br_TRAF(brip=4, bciap=None, zfinger=1) => TNFR1(blig=2, bDD=1) ._br_TNFa(brec=2) ._br_TRADD(bDD1=1, bDD2=None) + FADD(bDD=1, bDED1=2, bDED2=3) ._br_RIP1(bDD=1, btraf=None, bRHIM=4, bMLKL=None, state='ub') ._br_RIP3(bRHIM=4, state='po4') ._br_flip_L(bDED=3) ._br_proC8(bDED=2) + CYLD(btraf=1, state='T') ._br_TRAF(brip=None, bciap=None, zfinger=1)  (default)

1248. r1387
   FADD(bDD=None, bDED1=1, bDED2=2) ._br_flip_L(bDED=1) ._br_proC8(bDED=2) + CYLD(btraf=1, state='T') ._br_RIP1(bDD=2, btraf=4, bRHIM=3, bMLKL=None, state='ub') ._br_RIP3(bRHIM=3, state='po4') ._br_TNFR1(blig=6, bDD=5) ._br_TNFa(brec=6) ._br_TRADD(bDD1=5, bDD2=2) ._br_TRAF(brip=4, bciap=None, zfinger=1) => TNFR1(blig=2, bDD=1) ._br_TNFa(brec=2) ._br_TRADD(bDD1=1, bDD2=None) + FADD(bDD=1, bDED1=2, bDED2=3) ._br_RIP1(bDD=1, btraf=None, bRHIM=4, bMLKL=None, state='ub') ._br_RIP3(bRHIM=4, state='po4') ._br_flip_L(bDED=2) ._br_proC8(bDED=3) + CYLD(btraf=1, state='T') ._br_TRAF(brip=None, bciap=None, zfinger=1)  (default)

1249. r1388
   FADD(bDD=None, bDED1=1, bDED2=2) ._br_proC8(bDED=2) ._br_proC8(bDED=1) + CYLD(btraf=1, state='T') ._br_RIP1(bDD=2, btraf=4, bRHIM=3, bMLKL=None, state='ub') ._br_RIP3(bRHIM=3, state='po4') ._br_TNFR1(blig=6, bDD=5) ._br_TNFa(brec=6) ._br_TRADD(bDD1=5, bDD2=2) ._br_TRAF(brip=4, bciap=None, zfinger=1) => TNFR1(blig=2, bDD=1) ._br_TNFa(brec=2) ._br_TRADD(bDD1=1, bDD2=None) + FADD(bDD=1, bDED1=2, bDED2=3) ._br_RIP1(bDD=1, btraf=None, bRHIM=4, bMLKL=None, state='ub') ._br_RIP3(bRHIM=4, state='po4') ._br_proC8(bDED=3) ._br_proC8(bDED=2) + CYLD(btraf=1, state='T') ._br_TRAF(brip=None, bciap=None, zfinger=1)  (default)

1250. r1104
   RIP1(bDD=1, btraf=3, bRHIM=2, bMLKL=None, state='ub') ._br_RIP3(bRHIM=2, state='po4') ._br_TNFR1(blig=None, bDD=4) ._br_TRADD(bDD1=4, bDD2=1) ._br_TRAF(brip=3, bciap=None, zfinger=None) + CYLD(btraf=None, state='T') <=> CYLD(btraf=1, state='T') ._br_RIP1(bDD=2, btraf=4, bRHIM=3, bMLKL=None, state='ub') ._br_RIP3(bRHIM=3, state='po4') ._br_TNFR1(blig=None, bDD=5) ._br_TRADD(bDD1=5, bDD2=2) ._br_TRAF(brip=4, bciap=None, zfinger=1)  (default)

1251. r1397
   FADD(bDD=None, bDED1=None, bDED2=None) + CYLD(btraf=1, state='T') ._br_RIP1(bDD=2, btraf=4, bRHIM=3, bMLKL=None, state='ub') ._br_RIP3(bRHIM=3, state='po4') ._br_TNFR1(blig=None, bDD=5) ._br_TRADD(bDD1=5, bDD2=2) ._br_TRAF(brip=4, bciap=None, zfinger=1) => TNFR1(blig=None, bDD=1) ._br_TRADD(bDD1=1, bDD2=None) + FADD(bDD=1, bDED1=None, bDED2=None) ._br_RIP1(bDD=1, btraf=None, bRHIM=2, bMLKL=None, state='ub') ._br_RIP3(bRHIM=2, state='po4') + CYLD(btraf=1, state='T') ._br_TRAF(brip=None, bciap=None, zfinger=1)  (default)

1252. r1398
   FADD(bDD=None, bDED1=1, bDED2=2) ._br_flip_L(bDED=2) ._br_proC8(bDED=1) + CYLD(btraf=1, state='T') ._br_RIP1(bDD=2, btraf=4, bRHIM=3, bMLKL=None, state='ub') ._br_RIP3(bRHIM=3, state='po4') ._br_TNFR1(blig=None, bDD=5) ._br_TRADD(bDD1=5, bDD2=2) ._br_TRAF(brip=4, bciap=None, zfinger=1) => TNFR1(blig=None, bDD=1) ._br_TRADD(bDD1=1, bDD2=None) + FADD(bDD=1, bDED1=2, bDED2=3) ._br_RIP1(bDD=1, btraf=None, bRHIM=4, bMLKL=None, state='ub') ._br_RIP3(bRHIM=4, state='po4') ._br_flip_L(bDED=3) ._br_proC8(bDED=2) + CYLD(btraf=1, state='T') ._br_TRAF(brip=None, bciap=None, zfinger=1)  (default)

1253. r1399
   FADD(bDD=None, bDED1=1, bDED2=2) ._br_flip_L(bDED=1) ._br_proC8(bDED=2) + CYLD(btraf=1, state='T') ._br_RIP1(bDD=2, btraf=4, bRHIM=3, bMLKL=None, state='ub') ._br_RIP3(bRHIM=3, state='po4') ._br_TNFR1(blig=None, bDD=5) ._br_TRADD(bDD1=5, bDD2=2) ._br_TRAF(brip=4, bciap=None, zfinger=1) => TNFR1(blig=None, bDD=1) ._br_TRADD(bDD1=1, bDD2=None) + FADD(bDD=1, bDED1=2, bDED2=3) ._br_RIP1(bDD=1, btraf=None, bRHIM=4, bMLKL=None, state='ub') ._br_RIP3(bRHIM=4, state='po4') ._br_flip_L(bDED=2) ._br_proC8(bDED=3) + CYLD(btraf=1, state='T') ._br_TRAF(brip=None, bciap=None, zfinger=1)  (default)

1254. r1400
   FADD(bDD=None, bDED1=1, bDED2=2) ._br_proC8(bDED=2) ._br_proC8(bDED=1) + CYLD(btraf=1, state='T') ._br_RIP1(bDD=2, btraf=4, bRHIM=3, bMLKL=None, state='ub') ._br_RIP3(bRHIM=3, state='po4') ._br_TNFR1(blig=None, bDD=5) ._br_TRADD(bDD1=5, bDD2=2) ._br_TRAF(brip=4, bciap=None, zfinger=1) => TNFR1(blig=None, bDD=1) ._br_TRADD(bDD1=1, bDD2=None) + FADD(bDD=1, bDED1=2, bDED2=3) ._br_RIP1(bDD=1, btraf=None, bRHIM=4, bMLKL=None, state='ub') ._br_RIP3(bRHIM=4, state='po4') ._br_proC8(bDED=3) ._br_proC8(bDED=2) + CYLD(btraf=1, state='T') ._br_TRAF(brip=None, bciap=None, zfinger=1)  (default)

1255. r1477
   CYLD(btraf=None, state='T') + C8(bf=1, state='A') ._br_RIP1(bDD=2, btraf=3, bRHIM=1, bMLKL=None, state='unmod') ._br_TNFR1(blig=None, bDD=4) ._br_TRADD(bDD1=4, bDD2=2) ._br_TRAF(brip=3, bciap=None, zfinger=None) <=> C8(bf=1, state='A') ._br_CYLD(btraf=2, state='T') ._br_RIP1(bDD=3, btraf=4, bRHIM=1, bMLKL=None, state='unmod') ._br_TNFR1(blig=None, bDD=5) ._br_TRADD(bDD1=5, bDD2=3) ._br_TRAF(brip=4, bciap=None, zfinger=2)  (default)

1256. r1536
   cIAP(btraf=None) + C8(bf=1, state='A') ._br_CYLD(btraf=2, state='T') ._br_RIP1(bDD=3, btraf=4, bRHIM=1, bMLKL=None, state='unmod') ._br_TNFR1(blig=None, bDD=5) ._br_TRADD(bDD1=5, bDD2=3) ._br_TRAF(brip=4, bciap=None, zfinger=2) <=> C8(bf=1, state='A') ._br_CYLD(btraf=2, state='T') ._br_RIP1(bDD=3, btraf=4, bRHIM=1, bMLKL=None, state='unmod') ._br_TNFR1(blig=None, bDD=5) ._br_TRADD(bDD1=5, bDD2=3) ._br_TRAF(brip=4, bciap=6, zfinger=2) ._br_cIAP(btraf=6)  (default)

1257. r1479
   CYLD(btraf=None, state='T') + C8(bf=1, state='A') ._br_RIP1(bDD=2, btraf=3, bRHIM=1, bMLKL=None, state='unmod') ._br_TNFR1(blig=None, bDD=4) ._br_TRADD(bDD1=4, bDD2=2) ._br_TRAF(brip=3, bciap=5, zfinger=None) ._br_cIAP(btraf=5) <=> C8(bf=1, state='A') ._br_CYLD(btraf=2, state='T') ._br_RIP1(bDD=3, btraf=4, bRHIM=1, bMLKL=None, state='unmod') ._br_TNFR1(blig=None, bDD=5) ._br_TRADD(bDD1=5, bDD2=3) ._br_TRAF(brip=4, bciap=6, zfinger=2) ._br_cIAP(btraf=6)  (default)

1258. r1552
   FADD(bDD=None, bDED1=None, bDED2=None) + C8(bf=1, state='A') ._br_CYLD(btraf=2, state='T') ._br_RIP1(bDD=3, btraf=4, bRHIM=1, bMLKL=None, state='unmod') ._br_TNFR1(blig=None, bDD=5) ._br_TRADD(bDD1=5, bDD2=3) ._br_TRAF(brip=4, bciap=6, zfinger=2) ._br_cIAP(btraf=6) => TNFR1(blig=None, bDD=1) ._br_TRADD(bDD1=1, bDD2=None) + CYLD(btraf=1, state='T') ._br_TRAF(brip=None, bciap=2, zfinger=1) ._br_cIAP(btraf=2) + C8(bf=1, state='A') ._br_FADD(bDD=2, bDED1=None, bDED2=None) ._br_RIP1(bDD=2, btraf=None, bRHIM=1, bMLKL=None, state='unmod')  (default)

1259. r1553
   FADD(bDD=None, bDED1=1, bDED2=2) ._br_flip_L(bDED=2) ._br_proC8(bDED=1) + C8(bf=1, state='A') ._br_CYLD(btraf=2, state='T') ._br_RIP1(bDD=3, btraf=4, bRHIM=1, bMLKL=None, state='unmod') ._br_TNFR1(blig=None, bDD=5) ._br_TRADD(bDD1=5, bDD2=3) ._br_TRAF(brip=4, bciap=6, zfinger=2) ._br_cIAP(btraf=6) => TNFR1(blig=None, bDD=1) ._br_TRADD(bDD1=1, bDD2=None) + C8(bf=1, state='A') ._br_FADD(bDD=2, bDED1=3, bDED2=4) ._br_RIP1(bDD=2, btraf=None, bRHIM=1, bMLKL=None, state='unmod') ._br_flip_L(bDED=4) ._br_proC8(bDED=3) + CYLD(btraf=1, state='T') ._br_TRAF(brip=None, bciap=2, zfinger=1) ._br_cIAP(btraf=2)  (default)

1260. r1554
   FADD(bDD=None, bDED1=1, bDED2=2) ._br_flip_L(bDED=1) ._br_proC8(bDED=2) + C8(bf=1, state='A') ._br_CYLD(btraf=2, state='T') ._br_RIP1(bDD=3, btraf=4, bRHIM=1, bMLKL=None, state='unmod') ._br_TNFR1(blig=None, bDD=5) ._br_TRADD(bDD1=5, bDD2=3) ._br_TRAF(brip=4, bciap=6, zfinger=2) ._br_cIAP(btraf=6) => TNFR1(blig=None, bDD=1) ._br_TRADD(bDD1=1, bDD2=None) + C8(bf=1, state='A') ._br_FADD(bDD=2, bDED1=3, bDED2=4) ._br_RIP1(bDD=2, btraf=None, bRHIM=1, bMLKL=None, state='unmod') ._br_flip_L(bDED=3) ._br_proC8(bDED=4) + CYLD(btraf=1, state='T') ._br_TRAF(brip=None, bciap=2, zfinger=1) ._br_cIAP(btraf=2)  (default)

1261. r1555
   FADD(bDD=None, bDED1=1, bDED2=2) ._br_proC8(bDED=2) ._br_proC8(bDED=1) + C8(bf=1, state='A') ._br_CYLD(btraf=2, state='T') ._br_RIP1(bDD=3, btraf=4, bRHIM=1, bMLKL=None, state='unmod') ._br_TNFR1(blig=None, bDD=5) ._br_TRADD(bDD1=5, bDD2=3) ._br_TRAF(brip=4, bciap=6, zfinger=2) ._br_cIAP(btraf=6) => TNFR1(blig=None, bDD=1) ._br_TRADD(bDD1=1, bDD2=None) + C8(bf=1, state='A') ._br_FADD(bDD=2, bDED1=3, bDED2=4) ._br_RIP1(bDD=2, btraf=None, bRHIM=1, bMLKL=None, state='unmod') ._br_proC8(bDED=4) ._br_proC8(bDED=3) + CYLD(btraf=1, state='T') ._br_TRAF(brip=None, bciap=2, zfinger=1) ._br_cIAP(btraf=2)  (default)

1262. r1548
   FADD(bDD=None, bDED1=None, bDED2=None) + C8(bf=1, state='A') ._br_CYLD(btraf=2, state='T') ._br_RIP1(bDD=3, btraf=4, bRHIM=1, bMLKL=None, state='unmod') ._br_TNFR1(blig=None, bDD=5) ._br_TRADD(bDD1=5, bDD2=3) ._br_TRAF(brip=4, bciap=None, zfinger=2) => TNFR1(blig=None, bDD=1) ._br_TRADD(bDD1=1, bDD2=None) + CYLD(btraf=1, state='T') ._br_TRAF(brip=None, bciap=None, zfinger=1) + C8(bf=1, state='A') ._br_FADD(bDD=2, bDED1=None, bDED2=None) ._br_RIP1(bDD=2, btraf=None, bRHIM=1, bMLKL=None, state='unmod')  (default)

1263. r1549
   FADD(bDD=None, bDED1=1, bDED2=2) ._br_flip_L(bDED=2) ._br_proC8(bDED=1) + C8(bf=1, state='A') ._br_CYLD(btraf=2, state='T') ._br_RIP1(bDD=3, btraf=4, bRHIM=1, bMLKL=None, state='unmod') ._br_TNFR1(blig=None, bDD=5) ._br_TRADD(bDD1=5, bDD2=3) ._br_TRAF(brip=4, bciap=None, zfinger=2) => TNFR1(blig=None, bDD=1) ._br_TRADD(bDD1=1, bDD2=None) + C8(bf=1, state='A') ._br_FADD(bDD=2, bDED1=3, bDED2=4) ._br_RIP1(bDD=2, btraf=None, bRHIM=1, bMLKL=None, state='unmod') ._br_flip_L(bDED=4) ._br_proC8(bDED=3) + CYLD(btraf=1, state='T') ._br_TRAF(brip=None, bciap=None, zfinger=1)  (default)

1264. r1550
   FADD(bDD=None, bDED1=1, bDED2=2) ._br_flip_L(bDED=1) ._br_proC8(bDED=2) + C8(bf=1, state='A') ._br_CYLD(btraf=2, state='T') ._br_RIP1(bDD=3, btraf=4, bRHIM=1, bMLKL=None, state='unmod') ._br_TNFR1(blig=None, bDD=5) ._br_TRADD(bDD1=5, bDD2=3) ._br_TRAF(brip=4, bciap=None, zfinger=2) => TNFR1(blig=None, bDD=1) ._br_TRADD(bDD1=1, bDD2=None) + C8(bf=1, state='A') ._br_FADD(bDD=2, bDED1=3, bDED2=4) ._br_RIP1(bDD=2, btraf=None, bRHIM=1, bMLKL=None, state='unmod') ._br_flip_L(bDED=3) ._br_proC8(bDED=4) + CYLD(btraf=1, state='T') ._br_TRAF(brip=None, bciap=None, zfinger=1)  (default)

1265. r1551
   FADD(bDD=None, bDED1=1, bDED2=2) ._br_proC8(bDED=2) ._br_proC8(bDED=1) + C8(bf=1, state='A') ._br_CYLD(btraf=2, state='T') ._br_RIP1(bDD=3, btraf=4, bRHIM=1, bMLKL=None, state='unmod') ._br_TNFR1(blig=None, bDD=5) ._br_TRADD(bDD1=5, bDD2=3) ._br_TRAF(brip=4, bciap=None, zfinger=2) => TNFR1(blig=None, bDD=1) ._br_TRADD(bDD1=1, bDD2=None) + C8(bf=1, state='A') ._br_FADD(bDD=2, bDED1=3, bDED2=4) ._br_RIP1(bDD=2, btraf=None, bRHIM=1, bMLKL=None, state='unmod') ._br_proC8(bDED=4) ._br_proC8(bDED=3) + CYLD(btraf=1, state='T') ._br_TRAF(brip=None, bciap=None, zfinger=1)  (default)

1266. r1483
   CYLD(btraf=None, state='T') + C8(bf=1, state='A') ._br_RIP1(bDD=2, btraf=3, bRHIM=1, bMLKL=None, state='unmod') ._br_TRADD(bDD1=None, bDD2=2) ._br_TRAF(brip=3, bciap=None, zfinger=None) <=> C8(bf=1, state='A') ._br_CYLD(btraf=2, state='T') ._br_RIP1(bDD=3, btraf=4, bRHIM=1, bMLKL=None, state='unmod') ._br_TRADD(bDD1=None, bDD2=3) ._br_TRAF(brip=4, bciap=None, zfinger=2)  (default)

1267. r1537
   cIAP(btraf=None) + C8(bf=1, state='A') ._br_CYLD(btraf=2, state='T') ._br_RIP1(bDD=3, btraf=4, bRHIM=1, bMLKL=None, state='unmod') ._br_TRADD(bDD1=None, bDD2=3) ._br_TRAF(brip=4, bciap=None, zfinger=2) <=> C8(bf=1, state='A') ._br_CYLD(btraf=2, state='T') ._br_RIP1(bDD=3, btraf=4, bRHIM=1, bMLKL=None, state='unmod') ._br_TRADD(bDD1=None, bDD2=3) ._br_TRAF(brip=4, bciap=5, zfinger=2) ._br_cIAP(btraf=5)  (default)

1268. r1485
   CYLD(btraf=None, state='T') + C8(bf=1, state='A') ._br_RIP1(bDD=2, btraf=3, bRHIM=1, bMLKL=None, state='unmod') ._br_TRADD(bDD1=None, bDD2=2) ._br_TRAF(brip=3, bciap=4, zfinger=None) ._br_cIAP(btraf=4) <=> C8(bf=1, state='A') ._br_CYLD(btraf=2, state='T') ._br_RIP1(bDD=3, btraf=4, bRHIM=1, bMLKL=None, state='unmod') ._br_TRADD(bDD1=None, bDD2=3) ._br_TRAF(brip=4, bciap=5, zfinger=2) ._br_cIAP(btraf=5)  (default)

1269. r1542
   CYLD(btraf=None, state='T') + C8(bf=1, state='A') ._br_RIP1(bDD=2, btraf=3, bRHIM=1, bMLKL=None, state='ub') ._br_TNFR1(blig=None, bDD=4) ._br_TRADD(bDD1=4, bDD2=2) ._br_TRAF(brip=3, bciap=5, zfinger=None) ._br_cIAP(btraf=5) <=> C8(bf=1, state='A') ._br_CYLD(btraf=2, state='T') ._br_RIP1(bDD=3, btraf=4, bRHIM=1, bMLKL=None, state='ub') ._br_TNFR1(blig=None, bDD=5) ._br_TRADD(bDD1=5, bDD2=3) ._br_TRAF(brip=4, bciap=6, zfinger=2) ._br_cIAP(btraf=6)  (default)

1270. r1596
   cIAP(btraf=None) + C8(bf=1, state='A') ._br_CYLD(btraf=2, state='T') ._br_RIP1(bDD=3, btraf=4, bRHIM=1, bMLKL=None, state='ub') ._br_TNFR1(blig=None, bDD=5) ._br_TRADD(bDD1=5, bDD2=3) ._br_TRAF(brip=4, bciap=None, zfinger=2) <=> C8(bf=1, state='A') ._br_CYLD(btraf=2, state='T') ._br_RIP1(bDD=3, btraf=4, bRHIM=1, bMLKL=None, state='ub') ._br_TNFR1(blig=None, bDD=5) ._br_TRADD(bDD1=5, bDD2=3) ._br_TRAF(brip=4, bciap=6, zfinger=2) ._br_cIAP(btraf=6)  (default)

1271. r1608
   FADD(bDD=None, bDED1=None, bDED2=None) + C8(bf=1, state='A') ._br_CYLD(btraf=2, state='T') ._br_RIP1(bDD=3, btraf=4, bRHIM=1, bMLKL=None, state='ub') ._br_TNFR1(blig=None, bDD=5) ._br_TRADD(bDD1=5, bDD2=3) ._br_TRAF(brip=4, bciap=6, zfinger=2) ._br_cIAP(btraf=6) => TNFR1(blig=None, bDD=1) ._br_TRADD(bDD1=1, bDD2=None) + CYLD(btraf=1, state='T') ._br_TRAF(brip=None, bciap=2, zfinger=1) ._br_cIAP(btraf=2) + C8(bf=1, state='A') ._br_FADD(bDD=2, bDED1=None, bDED2=None) ._br_RIP1(bDD=2, btraf=None, bRHIM=1, bMLKL=None, state='ub')  (default)

1272. r1609
   FADD(bDD=None, bDED1=1, bDED2=2) ._br_flip_L(bDED=2) ._br_proC8(bDED=1) + C8(bf=1, state='A') ._br_CYLD(btraf=2, state='T') ._br_RIP1(bDD=3, btraf=4, bRHIM=1, bMLKL=None, state='ub') ._br_TNFR1(blig=None, bDD=5) ._br_TRADD(bDD1=5, bDD2=3) ._br_TRAF(brip=4, bciap=6, zfinger=2) ._br_cIAP(btraf=6) => TNFR1(blig=None, bDD=1) ._br_TRADD(bDD1=1, bDD2=None) + CYLD(btraf=1, state='T') ._br_TRAF(brip=None, bciap=2, zfinger=1) ._br_cIAP(btraf=2) + C8(bf=1, state='A') ._br_FADD(bDD=2, bDED1=3, bDED2=4) ._br_RIP1(bDD=2, btraf=None, bRHIM=1, bMLKL=None, state='ub') ._br_flip_L(bDED=4) ._br_proC8(bDED=3)  (default)

1273. r1610
   FADD(bDD=None, bDED1=1, bDED2=2) ._br_flip_L(bDED=1) ._br_proC8(bDED=2) + C8(bf=1, state='A') ._br_CYLD(btraf=2, state='T') ._br_RIP1(bDD=3, btraf=4, bRHIM=1, bMLKL=None, state='ub') ._br_TNFR1(blig=None, bDD=5) ._br_TRADD(bDD1=5, bDD2=3) ._br_TRAF(brip=4, bciap=6, zfinger=2) ._br_cIAP(btraf=6) => TNFR1(blig=None, bDD=1) ._br_TRADD(bDD1=1, bDD2=None) + CYLD(btraf=1, state='T') ._br_TRAF(brip=None, bciap=2, zfinger=1) ._br_cIAP(btraf=2) + C8(bf=1, state='A') ._br_FADD(bDD=2, bDED1=3, bDED2=4) ._br_RIP1(bDD=2, btraf=None, bRHIM=1, bMLKL=None, state='ub') ._br_flip_L(bDED=3) ._br_proC8(bDED=4)  (default)

1274. r1611
   FADD(bDD=None, bDED1=1, bDED2=2) ._br_proC8(bDED=2) ._br_proC8(bDED=1) + C8(bf=1, state='A') ._br_CYLD(btraf=2, state='T') ._br_RIP1(bDD=3, btraf=4, bRHIM=1, bMLKL=None, state='ub') ._br_TNFR1(blig=None, bDD=5) ._br_TRADD(bDD1=5, bDD2=3) ._br_TRAF(brip=4, bciap=6, zfinger=2) ._br_cIAP(btraf=6) => TNFR1(blig=None, bDD=1) ._br_TRADD(bDD1=1, bDD2=None) + CYLD(btraf=1, state='T') ._br_TRAF(brip=None, bciap=2, zfinger=1) ._br_cIAP(btraf=2) + C8(bf=1, state='A') ._br_FADD(bDD=2, bDED1=3, bDED2=4) ._br_RIP1(bDD=2, btraf=None, bRHIM=1, bMLKL=None, state='ub') ._br_proC8(bDED=4) ._br_proC8(bDED=3)  (default)

1275. r1544
   CYLD(btraf=None, state='T') + C8(bf=1, state='A') ._br_RIP1(bDD=2, btraf=3, bRHIM=1, bMLKL=None, state='ub') ._br_TNFR1(blig=5, bDD=4) ._br_TNFa(brec=5) ._br_TRADD(bDD1=4, bDD2=2) ._br_TRAF(brip=3, bciap=None, zfinger=None) <=> C8(bf=1, state='A') ._br_CYLD(btraf=2, state='T') ._br_RIP1(bDD=3, btraf=4, bRHIM=1, bMLKL=None, state='ub') ._br_TNFR1(blig=6, bDD=5) ._br_TNFa(brec=6) ._br_TRADD(bDD1=5, bDD2=3) ._br_TRAF(brip=4, bciap=None, zfinger=2)  (default)

1276. r1595
   TNFa(brec=None) + C8(bf=1, state='A') ._br_CYLD(btraf=2, state='T') ._br_RIP1(bDD=3, btraf=4, bRHIM=1, bMLKL=None, state='ub') ._br_TNFR1(blig=None, bDD=5) ._br_TRADD(bDD1=5, bDD2=3) ._br_TRAF(brip=4, bciap=None, zfinger=2) <=> C8(bf=1, state='A') ._br_CYLD(btraf=2, state='T') ._br_RIP1(bDD=3, btraf=4, bRHIM=1, bMLKL=None, state='ub') ._br_TNFR1(blig=6, bDD=5) ._br_TNFa(brec=6) ._br_TRADD(bDD1=5, bDD2=3) ._br_TRAF(brip=4, bciap=None, zfinger=2)  (default)

1277. r1599
   C8(bf=1, state='A') ._br_CYLD(btraf=2, state='T') ._br_RIP1(bDD=3, btraf=4, bRHIM=1, bMLKL=None, state='ub') ._br_TNFR1(blig=6, bDD=5) ._br_TNFa(brec=6) ._br_TRADD(bDD1=5, bDD2=3) ._br_TRAF(brip=4, bciap=None, zfinger=2) => C8(bf=1, state='A') ._br_CYLD(btraf=2, state='T') ._br_RIP1(bDD=3, btraf=4, bRHIM=1, bMLKL=None, state='unmod') ._br_TNFR1(blig=6, bDD=5) ._br_TNFa(brec=6) ._br_TRADD(bDD1=5, bDD2=3) ._br_TRAF(brip=4, bciap=None, zfinger=2)  (default)

1278. r1612
   FADD(bDD=None, bDED1=None, bDED2=None) + C8(bf=1, state='A') ._br_CYLD(btraf=2, state='T') ._br_RIP1(bDD=3, btraf=4, bRHIM=1, bMLKL=None, state='ub') ._br_TNFR1(blig=6, bDD=5) ._br_TNFa(brec=6) ._br_TRADD(bDD1=5, bDD2=3) ._br_TRAF(brip=4, bciap=None, zfinger=2) => TNFR1(blig=2, bDD=1) ._br_TNFa(brec=2) ._br_TRADD(bDD1=1, bDD2=None) + CYLD(btraf=1, state='T') ._br_TRAF(brip=None, bciap=None, zfinger=1) + C8(bf=1, state='A') ._br_FADD(bDD=2, bDED1=None, bDED2=None) ._br_RIP1(bDD=2, btraf=None, bRHIM=1, bMLKL=None, state='ub')  (default)

1279. r1613
   FADD(bDD=None, bDED1=1, bDED2=2) ._br_flip_L(bDED=2) ._br_proC8(bDED=1) + C8(bf=1, state='A') ._br_CYLD(btraf=2, state='T') ._br_RIP1(bDD=3, btraf=4, bRHIM=1, bMLKL=None, state='ub') ._br_TNFR1(blig=6, bDD=5) ._br_TNFa(brec=6) ._br_TRADD(bDD1=5, bDD2=3) ._br_TRAF(brip=4, bciap=None, zfinger=2) => TNFR1(blig=2, bDD=1) ._br_TNFa(brec=2) ._br_TRADD(bDD1=1, bDD2=None) + CYLD(btraf=1, state='T') ._br_TRAF(brip=None, bciap=None, zfinger=1) + C8(bf=1, state='A') ._br_FADD(bDD=2, bDED1=3, bDED2=4) ._br_RIP1(bDD=2, btraf=None, bRHIM=1, bMLKL=None, state='ub') ._br_flip_L(bDED=4) ._br_proC8(bDED=3)  (default)

1280. r1614
   FADD(bDD=None, bDED1=1, bDED2=2) ._br_flip_L(bDED=1) ._br_proC8(bDED=2) + C8(bf=1, state='A') ._br_CYLD(btraf=2, state='T') ._br_RIP1(bDD=3, btraf=4, bRHIM=1, bMLKL=None, state='ub') ._br_TNFR1(blig=6, bDD=5) ._br_TNFa(brec=6) ._br_TRADD(bDD1=5, bDD2=3) ._br_TRAF(brip=4, bciap=None, zfinger=2) => TNFR1(blig=2, bDD=1) ._br_TNFa(brec=2) ._br_TRADD(bDD1=1, bDD2=None) + CYLD(btraf=1, state='T') ._br_TRAF(brip=None, bciap=None, zfinger=1) + C8(bf=1, state='A') ._br_FADD(bDD=2, bDED1=3, bDED2=4) ._br_RIP1(bDD=2, btraf=None, bRHIM=1, bMLKL=None, state='ub') ._br_flip_L(bDED=3) ._br_proC8(bDED=4)  (default)

1281. r1615
   FADD(bDD=None, bDED1=1, bDED2=2) ._br_proC8(bDED=2) ._br_proC8(bDED=1) + C8(bf=1, state='A') ._br_CYLD(btraf=2, state='T') ._br_RIP1(bDD=3, btraf=4, bRHIM=1, bMLKL=None, state='ub') ._br_TNFR1(blig=6, bDD=5) ._br_TNFa(brec=6) ._br_TRADD(bDD1=5, bDD2=3) ._br_TRAF(brip=4, bciap=None, zfinger=2) => TNFR1(blig=2, bDD=1) ._br_TNFa(brec=2) ._br_TRADD(bDD1=1, bDD2=None) + CYLD(btraf=1, state='T') ._br_TRAF(brip=None, bciap=None, zfinger=1) + C8(bf=1, state='A') ._br_FADD(bDD=2, bDED1=3, bDED2=4) ._br_RIP1(bDD=2, btraf=None, bRHIM=1, bMLKL=None, state='ub') ._br_proC8(bDED=4) ._br_proC8(bDED=3)  (default)

1282. r1598
   CYLD(btraf=None, state='T') + C8(bf=1, state='A') ._br_RIP1(bDD=2, btraf=3, bRHIM=1, bMLKL=None, state='ub') ._br_TNFR1(blig=None, bDD=4) ._br_TRADD(bDD1=4, bDD2=2) ._br_TRAF(brip=3, bciap=None, zfinger=None) <=> C8(bf=1, state='A') ._br_CYLD(btraf=2, state='T') ._br_RIP1(bDD=3, btraf=4, bRHIM=1, bMLKL=None, state='ub') ._br_TNFR1(blig=None, bDD=5) ._br_TRADD(bDD1=5, bDD2=3) ._br_TRAF(brip=4, bciap=None, zfinger=2)  (default)

1283. r1631
   FADD(bDD=None, bDED1=None, bDED2=None) + C8(bf=1, state='A') ._br_CYLD(btraf=2, state='T') ._br_RIP1(bDD=3, btraf=4, bRHIM=1, bMLKL=None, state='ub') ._br_TNFR1(blig=None, bDD=5) ._br_TRADD(bDD1=5, bDD2=3) ._br_TRAF(brip=4, bciap=None, zfinger=2) => TNFR1(blig=None, bDD=1) ._br_TRADD(bDD1=1, bDD2=None) + CYLD(btraf=1, state='T') ._br_TRAF(brip=None, bciap=None, zfinger=1) + C8(bf=1, state='A') ._br_FADD(bDD=2, bDED1=None, bDED2=None) ._br_RIP1(bDD=2, btraf=None, bRHIM=1, bMLKL=None, state='ub')  (default)

1284. r1632
   FADD(bDD=None, bDED1=1, bDED2=2) ._br_flip_L(bDED=2) ._br_proC8(bDED=1) + C8(bf=1, state='A') ._br_CYLD(btraf=2, state='T') ._br_RIP1(bDD=3, btraf=4, bRHIM=1, bMLKL=None, state='ub') ._br_TNFR1(blig=None, bDD=5) ._br_TRADD(bDD1=5, bDD2=3) ._br_TRAF(brip=4, bciap=None, zfinger=2) => TNFR1(blig=None, bDD=1) ._br_TRADD(bDD1=1, bDD2=None) + CYLD(btraf=1, state='T') ._br_TRAF(brip=None, bciap=None, zfinger=1) + C8(bf=1, state='A') ._br_FADD(bDD=2, bDED1=3, bDED2=4) ._br_RIP1(bDD=2, btraf=None, bRHIM=1, bMLKL=None, state='ub') ._br_flip_L(bDED=4) ._br_proC8(bDED=3)  (default)

1285. r1633
   FADD(bDD=None, bDED1=1, bDED2=2) ._br_flip_L(bDED=1) ._br_proC8(bDED=2) + C8(bf=1, state='A') ._br_CYLD(btraf=2, state='T') ._br_RIP1(bDD=3, btraf=4, bRHIM=1, bMLKL=None, state='ub') ._br_TNFR1(blig=None, bDD=5) ._br_TRADD(bDD1=5, bDD2=3) ._br_TRAF(brip=4, bciap=None, zfinger=2) => TNFR1(blig=None, bDD=1) ._br_TRADD(bDD1=1, bDD2=None) + CYLD(btraf=1, state='T') ._br_TRAF(brip=None, bciap=None, zfinger=1) + C8(bf=1, state='A') ._br_FADD(bDD=2, bDED1=3, bDED2=4) ._br_RIP1(bDD=2, btraf=None, bRHIM=1, bMLKL=None, state='ub') ._br_flip_L(bDED=3) ._br_proC8(bDED=4)  (default)

1286. r1634
   FADD(bDD=None, bDED1=1, bDED2=2) ._br_proC8(bDED=2) ._br_proC8(bDED=1) + C8(bf=1, state='A') ._br_CYLD(btraf=2, state='T') ._br_RIP1(bDD=3, btraf=4, bRHIM=1, bMLKL=None, state='ub') ._br_TNFR1(blig=None, bDD=5) ._br_TRADD(bDD1=5, bDD2=3) ._br_TRAF(brip=4, bciap=None, zfinger=2) => TNFR1(blig=None, bDD=1) ._br_TRADD(bDD1=1, bDD2=None) + CYLD(btraf=1, state='T') ._br_TRAF(brip=None, bciap=None, zfinger=1) + C8(bf=1, state='A') ._br_FADD(bDD=2, bDED1=3, bDED2=4) ._br_RIP1(bDD=2, btraf=None, bRHIM=1, bMLKL=None, state='ub') ._br_proC8(bDED=4) ._br_proC8(bDED=3)  (default)

1287. r1588
   Bcl2(bf=None) + Bax(bf=None, s1=None, s2=None, state='A') <=> Bax(bf=1, s1=None, s2=None, state='A') ._br_Bcl2(bf=1)  (default)

1288. r1589
   BclxL(bf=None, state='M') + Bax(bf=None, s1=None, s2=None, state='A') <=> Bax(bf=1, s1=None, s2=None, state='A') ._br_BclxL(bf=1, state='M')  (default)

1289. r1592
   Bax(bf=None, s1=None, s2=None, state='A') + Bax(bf=None, s1=None, s2=None, state='A') <=> Bax(bf=None, s1=1, s2=None, state='A') ._br_Bax(bf=None, s1=None, s2=1, state='A')  (default)

1290. r1628
   Bax(bf=None, s1=None, s2=None, state='A') + Bax(bf=None, s1=1, s2=None, state='A') ._br_Bax(bf=None, s1=None, s2=1, state='A') <=> Bax(bf=None, s1=1, s2=2, state='A') ._br_Bax(bf=None, s1=2, s2=3, state='A') ._br_Bax(bf=None, s1=3, s2=1, state='A')  (default)

1291. r1635
   Bax(bf=None, s1=None, s2=None, state='A') + Bax(bf=None, s1=1, s2=2, state='A') ._br_Bax(bf=None, s1=2, s2=3, state='A') ._br_Bax(bf=None, s1=3, s2=1, state='A') <=> Bax(bf=None, s1=1, s2=2, state='A') ._br_Bax(bf=None, s1=2, s2=3, state='A') ._br_Bax(bf=None, s1=3, s2=4, state='A') ._br_Bax(bf=None, s1=4, s2=1, state='A')  (default)

1292. r1637
   CytoC(bf=None, state='M') + Bax(bf=None, s1=1, s2=2, state='A') ._br_Bax(bf=None, s1=2, s2=3, state='A') ._br_Bax(bf=None, s1=3, s2=4, state='A') ._br_Bax(bf=None, s1=4, s2=1, state='A') <=> Bax(bf=1, s1=2, s2=3, state='A') ._br_Bax(bf=None, s1=3, s2=4, state='A') ._br_Bax(bf=None, s1=4, s2=5, state='A') ._br_Bax(bf=None, s1=5, s2=2, state='A') ._br_CytoC(bf=1, state='M')  (default)